C_beijerinckii_13821 (DriesClose/Validation-PaRMMoSaHN): preQ0 biosynthesis
Organism: an organism or community that the file does not name
5 reactions and 1 gene.

1. GTP 7,8-8,9-dihydrolase (rxn00299_c0), EC 3.5.4.16
   H2O + GTP => 2 H+ + Formate + 7,8-Dihydroneopterin 3'-triphosphate  (cytosol)
   Genes: EGBHEG_03925

2. formamidopyrimidine nucleoside triphosphate amidohydrolase (rxn03419_c0), EC 3.5.4.16
   H2O + Formamidopyrimidine nucleoside triphosphate <=> H+ + Formate + 2,5-Diaminopyrimidine nucleoside triphosphate  (cytosol)
   Genes: EGBHEG_03925

3. 2,5-Diaminopyrimidine nucleoside triphosphate mutase (rxn03421_c0), EC 3.5.4.16
   2,5-Diaminopyrimidine nucleoside triphosphate <=> 2,5-Diamino-6-(5'-triphosphoryl-3',4'-trihydroxy-2'-oxopentyl)- amino-4-oxopyrimidine  (cytosol)
   Genes: EGBHEG_03925

4. 2-Amino-4-hydroxy-6-(erythro-1,2,3-trihydroxypropyl) dihydropteridine triphosphate hydrolase (rxn03174_c0), EC 3.5.4.16
   2,5-Diamino-6-(5'-triphosphoryl-3',4'-trihydroxy-2'-oxopentyl)- amino-4-oxopyrimidine => H2O + 7,8-Dihydroneopterin 3'-triphosphate  (cytosol)
   Genes: EGBHEG_03925

5. GTP 8,9-hydrolase (rxn00302_c0), EC 3.5.4.16
   H2O + GTP => H+ + Formamidopyrimidine nucleoside triphosphate  (cytosol)
   Genes: EGBHEG_03925